Hyphomicrobium-nitrativorans (paromita98/RECONSTRUCTION-OF-GENOME-SCALE-METABOLIC-MODEL): succinate to cytochrome bo oxidase electron transfer
Organism: Hyphomicrobium nitrativorans
6 reactions and 2 genes.

reaction | equation | compartment | EC | gene rule | PMID
rxn08527_c0: fumarate reductase | Fumarate + Menaquinol 8 → Succinate + Menaquinone 8 | cytosol | 1.3.5.1 | NC_022997_1_384419_382635 or NC_022997_1_496259_496945 | -
rxn09272_c0: fumarate reductase complex (i.e. FRD, involved in anaerobic respiration, repressed in aerobic respiration) | Succinate + Ubiquinone-8 → Fumarate + Ubiquinol-8 | cytosol | 1.3.5.1 | NC_022997_1_384419_382635 or NC_022997_1_496259_496945 | -
rxn08528_c0: fumarate reductase | Fumarate + 2-Demethylmenaquinol 8 → Succinate + 2-Demethylmenaquinone 8 | cytosol | 1.3.5.1 | NC_022997_1_384419_382635 or NC_022997_1_496259_496945 | -
rxn09417_c0: Succinic dehydrogenase | Succinate + Ubiquinone-6 → Fumarate + Ubiquinol-6 | cytosol | 1.3.5.1 | NC_022997_1_384419_382635 or NC_022997_1_496259_496945 | -
rxn13706_c0: succinate dehydrogenase (menaquinol 7:0 proton) | Fumarate [cytosol] + mql7 [extracellular space] ⇌ Succinate [cytosol] + Menaquinone 7 [extracellular space] | several | 1.3.5.1 | NC_022997_1_384419_382635 or NC_022997_1_496259_496945 | -
rxn13707_c0: succinate dehydrogenase (methylmenaquinol 7: 0proton) | Fumarate [cytosol] + methymenaquinol 7 [extracellular space] → Succinate [cytosol] + methylmenaquinone 7 [extracellular space] | several | 1.3.5.1 | NC_022997_1_384419_382635 or NC_022997_1_496259_496945 | -